A KEGG organism pathway
Organism: Anaplasma phagocytophilum HZ2 (Prokaryotes > Bacteria > Alphaproteobacteria > Anaplasma)
The steps and any description are KEGG's general ones. This genome's genes are matched to them by orthology.

[Reaction sequence 1 (genes listed for only part of it)]
(1) Pantothenate => D-4'-Phosphopantothenate. ATP + Pantothenate <=> ADP + D-4'-Phosphopantothenate (R03018, EC 2.7.1.33). Catalysed by type III pantothenate kinase: YYU_04650.
(2) D-4'-Phosphopantothenate => (R)-4'-Phosphopantothenoyl-L-cysteine. CTP + D-4'-Phosphopantothenate + L-Cysteine <=> CMP + Diphosphate + (R)-4'-Phosphopantothenoyl-L-cysteine (R04231, EC 6.3.2.5). Catalysed by phosphopantothenate---cysteine ligase (CTP): YYU_01185.
(3) (R)-4'-Phosphopantothenoyl-L-cysteine => Pantetheine 4'-phosphate. Reaction R03269. No gene is listed for this step.
(4) Pantetheine 4'-phosphate <=> Dephospho-CoA. ATP + Pantetheine 4'-phosphate <=> Diphosphate + Dephospho-CoA (R03035, EC 2.7.7.3). Catalysed by pantetheine-phosphate adenylyltransferase: YYU_03090, YYU_03095.
(5) Dephospho-CoA => CoA. ATP + Dephospho-CoA <=> ADP + CoA (R00130, EC 2.7.1.24). Catalysed by dephospho-CoA kinase: YYU_03655.

[Further reactions]
CoA + Apo-[acyl-carrier protein] => Acyl-carrier protein + Adenosine 3',5'-bisphosphate. CoA + Apo-[acyl-carrier protein] <=> Adenosine 3',5'-bisphosphate + Acyl-carrier protein (R01625, EC 2.7.8.7). Catalysed by holo-[acyl-carrier protein] synthase: acpS (YYU_03070).
Pantetheine => Pantetheine 4'-phosphate. ATP + Pantetheine <=> ADP + Pantetheine 4'-phosphate (R02971, EC 2.7.1.33). Catalysed by type III pantothenate kinase: YYU_04650.
N-((R)-Pantothenoyl)-L-cysteine => (R)-4'-Phosphopantothenoyl-L-cysteine. ATP + N-((R)-Pantothenoyl)-L-cysteine <=> ADP + (R)-4'-Phosphopantothenoyl-L-cysteine (R04391, EC 2.7.1.33). Catalysed by type III pantothenate kinase: YYU_04650.

Name of this pathway: Pantothenate and CoA biosynthesis - Anaplasma phagocytophilum HZ2
KEGG pathway apy00770
Class: Metabolism > Metabolism of cofactors and vitamins
